AGORA2 Lactobacillus jensenii 115 3 CHN: genome-scale metabolic model of Lactobacillus jensenii 115 3 CHN (version 2.01)
AGORA2 reconstructs the metabolism of human-associated microbes: drafts from KBase/ModelSEED refined with the DEMETER pipeline (Heinken et al. 2023, PMID 36658342).

The model has 1165 reactions, 1155 metabolites and 654 genes. Metabolites by compartment: cytoplasm 1002, extracellular 153.
Reactions are grouped by the subsystem they have in other AGORA2 strains.

Subsystems (reactions, genes):
- Exchange/demand reaction: 166, 123
- Transport, extracellular: 149, 105
- Glycerophospholipid metabolism: 119, 33
- Fatty acid synthesis: 90, 1
- Cell wall biosynthesis: 67, 32
- Nucleotide interconversion: 61, 45
- Glycolysis/gluconeogenesis: 28, 37
- Pyrimidine synthesis: 22, 12
- Pentose phosphate pathway: 20, 29
- Ubiquinone and other terpenoid-quinone biosynthesis: 18, 0
- Peptide metabolism: 18, 2
- Pyruvate metabolism: 16, 21
- Fructose and mannose metabolism: 16, 29
- Xenobiotics metabolism: 16, 14
- Folate metabolism: 15, 13
- Fatty acid oxidation: 15, 8
- Aminosugar metabolism: 15, 19
- Starch and sucrose metabolism: 14, 11
- Arginine and proline metabolism: 12, 14
- Flavonoid, isoflavonoid, and polyphenol metabolism: 12, 11
- Vitamin B2 metabolism: 12, 15
- Vitamin B12 metabolism: 11, 2
- Miscellaneous: 11, 12
- NAD metabolism: 11, 8
- Pentose and glucuronate interconversions: 10, 12
- Methionine and cysteine metabolism: 10, 11
- Phenylalanine metabolism: 9, 4
- Citric acid cycle: 8, 11
- CoA synthesis: 8, 6
- Respiration: 8, 10
- Thiamine metabolism: 8, 14
- Pyrimidine catabolism: 7, 9
- Galactose metabolism: 7, 14
- Plant polysaccharide degradation: 7, 9
- Alanine and aspartate metabolism: 6, 5
- Squalene and cholesterol synthesis: 6, 12
- Valine, leucine, and isoleucine metabolism: 6, 3
- Heme synthesis: 5, 1
- Urea cycle: 5, 5
- Terpenoid backbone biosynthesis: 5, 2
- Tyrosine metabolism: 4, 6
- Sulfur metabolism: 4, 9
- Purine catabolism: 4, 8
- Nucleotide salvage pathway: 4, 6
- Glutathione metabolism: 4, 3
- Glycine, serine, alanine, and threonine metabolism: 4, 2
- Butanoate metabolism: 4, 5
- Drug metabolism: 4, 4
- Bile acid metabolism: 4, 3
- Vitamin B6 metabolism: 4, 2
- Glutamate metabolism: 4, 5
- O-glycan degradation: 4, 1
- Vitamin A metabolism: 4, 4
- Propanoate metabolism: 3, 6
- Purine synthesis: 3, 3
- Beta-alanine metabolism: 3, 4
- Nucleotide sugar metabolism: 3, 6
- Lysine metabolism: 3, 0
- Cholesterol metabolism: 3, 2
- Glyoxylate and dicarboxylate metabolism: 3, 4
- Fatty acid biosynthesis: 3, 1
- Others: 3, 5
- Benzoate degradation: 2, 6
- Aminobenzoate degradation: 2, 3
- Tryptophan metabolism: 2, 3
- N-glycan degradation: 2, 1
- Biotin metabolism: 2, 1
- Atrazine degradation: 2, 4
- Lipopolysaccharide biosynthesis: 2, 3
- tRNA Charging: 2, 1
- Histone phosphorylation: 2, 4
- Reactions with no subsystem: 2, 1
- Unassigned: 2, 4
- Transport: 2, 0
- Toluene degradation: 1, 1
- Steroid metabolism: 1, 1
- Geraniol degradation: 1, 1
- Sphingolipid metabolism: 1, 2
- Selenoamino acid metabolism: 1, 1
- Ascorbate and aldarate metabolism: 1, 1
- C5-branched dibasic acid metabolism: 1, 2
- Cyanoamino acid metabolism: 1, 2
- Oxidative phosphorylation: 1, 2
- Taurine and hypotaurine metabolism: 1, 2
- ROS detoxification: 1, 1
- CoA catabolism: 1, 2
- Bile acid synthesis: 1, 1